One subsystem of enterocyte_VMH_v2 (Anna-cell/mimeco), a genome-scale metabolic model of Homo sapiens: 7 reactions and 5 genes.
The model file names no subsystems; reactions are grouped by the subsystem or pathway that their identifiers have in BiGG, VMH, KEGG or MetaCyc, so a group may be only a fragment of its pathway.

- L-Carnitine + Palmitoyl-CoA (n-C16:0CoA) <-> CoA + L-palmitoylcarnitine in the cytosol. production of Palmitoylcarnitine (EC 2.3.1.21), encoded by CPT1C or CPT1B or CPT1A or CPT1B or CPT1B or CPT1B.
- L-Carnitine + Hexadecenoyl-CoA (n-C16:1CoA) <-> CoA + Hexadecenoyl carnitine in the cytosol. production of palmitoleoylcarnitine, encoded by CPT1B or CPT1B or CPT1B or CPT1C or CPT1A or CPT1B.
- CoA + Hexadecenoyl carnitine <-> L-Carnitine + Hexadecenoyl-CoA (n-C16:1CoA) in the mitochondrion. transport of Hexadecenoyl-CoA into mitochondrial matrix, encoded by CPT2.
- CoA + octadecenoyl carnitine <-> L-Carnitine + Octadecenoyl-CoA (n-C18:1CoA) in the mitochondrion. transport of Octadecenoyl-CoA into mitochondrial matrix, encoded by CPT2.
- CoA + propionyl-carnitine <-> L-Carnitine + Propanoyl-CoA in the mitochondrion. carnitine O-aceyltransferase, mitochondrial, encoded by CRAT.
- L-Carnitine + Stearoyl-CoA (n-C18:0CoA) <-> CoA + stearoylcarnitine in the cytosol. production of stearoylcarnitine, encoded by CPT1B or CPT1B or CPT1C or CPT1B or CPT1A or CPT1B.
- L-Carnitine + Octadecenoyl-CoA (n-C18:1CoA) <-> CoA + octadecenoyl carnitine in the cytosol. transport of Octadecenoyl-CoA into mitochondrial matrix, encoded by CPT1C or CPT1B or CPT1A or CPT1B or CPT1B or CPT1B.

Genes: CPT1C, CPT1B, CPT1A, CPT2, CRAT

Subsystem: Carnitine shuttle